UMP biosynthesis II in an organism or community that the file does not name
Subsystem of L_acidophilus_NCFM (cumbof/muODE), a genome-scale metabolic model of an organism or community that the file does not name. It holds 11 reactions and 9 genes.

- H2O + 2 ATP + L-Glutamine + H2CO3 -> Phosphate + 2 H+ + 2 ADP + Carbamoylphosphate + L-Glutamate in the cytosol. hydrogen-carbonate:L-glutamine amido-ligase (ADP-forming, carbamate-phosphorylating) (EC 6.3.5.5), encoded by (NC_006814_3_1088 or NC_006814_3_1302) and (NC_006814_3_1089 or NC_006814_3_1303).
- Carbamoylphosphate + L-Aspartate <-> Phosphate + H+ + N-Carbamoyl-L-aspartate in the cytosol. Carbamoyl-phosphate:L-aspartate carbamoyltransferase (EC 2.1.3.2), encoded by NC_006814_3_1305.
- H2O + S-Dihydroorotate <-> H+ + N-Carbamoyl-L-aspartate in the cytosol. (S)-Dihydroorotate amidohydrolase (EC 3.5.2.3), encoded by NC_006814_3_1304.
- 2 ATP + NH3 + H2CO3 -> Phosphate + 2 H+ + 2 ADP + Carbamoylphosphate in the cytosol. rxn07456 (EC 6.3.5.5), encoded by (NC_006814_3_1088 or NC_006814_3_1302) and (NC_006814_3_1089 or NC_006814_3_1303).
- S-Dihydroorotate + Ubiquinone-8 -> Orotate + Ubiquinol-8 in the cytosol. (S)-dihydroorotate:quinone oxidoreductase (EC 1.3.98.1), no gene assigned.
- PRPP + Orotate -> PPi + H+ + Orotidylic acid in the cytosol. Orotidine-5'-phosphate:diphosphate phospho-alpha-D-ribosyl-transferase (EC 2.4.2.10), encoded by NC_006814_3_1309.
- H+ + Orotidylic acid -> CO2 + UMP in the cytosol. orotidine-5'-phosphate carboxy-lyase (UMP-forming) (EC 4.1.1.23), encoded by NC_006814_3_1308.
- S-Dihydroorotate + Menaquinone 8 -> Orotate + Menaquinol 8 in the cytosol. dihydroorotic acid (menaquinone-8) (EC 1.3.98.1), encoded by NC_006814_3_1307.
- PRPP + 5-FU -> PPi + 5-Fluorouridine monophosphate in the cytosol. 5-fluorouridine monophosphate:diphosphate phospho-alpha-D-ribosyl-transferase (EC 2.4.2.10), encoded by NC_006814_3_1309.
- Fumarate + S-Dihydroorotate -> Succinate + Orotate in the cytosol. Fumarate dependent DHORD (EC 1.3.98.1), encoded by NC_006814_3_1307.
- O2 + S-Dihydroorotate -> H2O2 + Orotate in the cytosol. Dihydroorotate dehydrogenase (EC 1.3.98.1), encoded by NC_006814_3_1307.

Genes: NC_006814_3_1088, NC_006814_3_1302, NC_006814_3_1089, NC_006814_3_1303, NC_006814_3_1308, NC_006814_3_1305, NC_006814_3_1309, NC_006814_3_1304, NC_006814_3_1307